Generic genome-scale metabolic model of Homo sapiens (vttresearch/Comp2GPR): Glycosphingolipid metabolism
Organism: Homo sapiens
5 reactions and 1 gene.
The model file names no subsystems; reactions are grouped by the subsystem or pathway that their identifiers have in BiGG, VMH, KEGG or MetaCyc, so a group may be only a fragment of its pathway.

- PAPS + psychosine ⇌ H+ + PAP + psychosine sulfate in the cytosol. 3'-Phosphoadenylylsulfate:galactosylsphingosine sulfotransferase (EC 2.8.2.11), encoded by GAL3ST1. PMID 1330860, 1330860, 1330860, 1330860. Rhea 14137; KEGG R03700; MetaNetX MNXR188792.
- ceramide pool + UDP-galactose → D-galactosyl-N-acylsphingosine + H+ + UDP in the extracellular. N-Acylsphingosine Galactosyltransferase (EC 2.4.1.47), no gene assigned. PMID 423891, 9125199. MetaNetX MNXR103717.
- ceramide pool + UDP-galactose → D-galactosyl-N-acylsphingosine + H+ + UDP in the nucleus. N-Acylsphingosine Galactosyltransferase (EC 2.4.1.47), no gene assigned. PMID 423891, 9125199. MetaNetX MNXR103717.
- PAPS + psychosine → H+ + PAP + psychosine sulfate in the Golgi apparatus. Galactosylceramide Sulfotransferase (EC 2.8.2.11), encoded by GAL3ST1. PMID 1330860. Rhea 14137; KEGG R03700; MetaNetX MNXR188792.
- PAPS + Galactosyl Glucosyl Ceramide → lactosylceramide sulfate + PAP in the Golgi apparatus. Galactosylceramide Sulfotransferase (EC 2.8.2.11), encoded by GAL3ST1. PMID 1330860. MetaNetX MNXR103722.